Model Exported from COBRA Toolbox (emilpaulitz/PCM): Propanoate metabolism
Organism: an organism or community that the file does not name
7 reactions and 9 genes.

reaction | equation | compartment | EC | gene rule | PMID
R07618: enzyme N6-(dihydrolipoyl)lysine:NAD+ oxidoreductase | Nicotinamide adenine dinucleotide + Enzyme N6-(dihydrolipoyl)lysine <-> Nicotinamide adenine dinucleotide - reduced + H+, proton + Enzyme N6-(lipoyl)lysine | chloroplast | 1.8.1.4 | At1g11860 and At1g48030 and At2g35370 and At4g33010 | -
R00926: Propionyladenylate:CoA propionyltransferase | Coenzyme A + 2 H+, proton + Propionyladenylate <-> Adenosine 5-monophosphate + Propanoyl-CoA | chloroplast | 6.2.1.1 | AXG93_1793s1250 | -
R01354: ATP:propanoate adenylyltransferase | Adenosine 5-triphosphate + 2 H+, proton + Propanoate <-> Diphosphate, Pyrophosphate + Propionyladenylate | chloroplast | 6.2.1.1 | AXG93_1793s1250 | -
R02528: aldose reductase (methylglyoxal) | Nicotinamide adenine dinucleotide phosphate - reduced + H+, proton + Methylglyoxal -> Nicotinamide adenine dinucleotide phosphate + Hydroxyacetone | chloroplast | 1.1.1.- | lcl_LVLJ01003591.1_prot_OAE20692.1_2304 | -
R01608: 3-hydroxypropanoate:NAD+ oxidoreductase | Nicotinamide adenine dinucleotide + 3-Hydroxypropanoate <-> Nicotinamide adenine dinucleotide - reduced + H+, proton + 3-Oxopropanoate | chloroplast | 1.1.1.59 | - | -
R00233: malonyl-CoA carboxy-lyase (acetyl-CoA-forming) | H+, proton + [FA0705] CoA 3:1;O2 [Malonyl-Coenzyme A] -> CO2, carbon dioxide + [FA0705] CoA 2:0 [Acetyl coenzyme A] | chloroplast | 4.1.1.9 | Potri.004G005500 or Potri.011G010400 | -
R02765: methylmalonyl-CoA epimerase | (R)-Methylmalonyl-CoA -> (S)-Methylmalonyl-CoA | chloroplast | 5.1.99.1 | Potri.018G056200 | -

Genes: AXG93_1793s1250, At1g11860, At1g48030, At2g35370, At4g33010, lcl_LVLJ01003591.1_prot_OAE20692.1_2304, Potri.018G056200, Potri.004G005500, Potri.011G010400